One subsystem of output_orthofinder_from_HS (PaulineGHG/aucomana), a genome-scale metabolic model of an organism or community that the file does not name: 4 reactions and 4 genes.

1. nucleoside diphosphate kinase
   GDP + ATP => ADP + GTP  (cytosol)
   Genes: c3041

2. inosine-5'-monophosphate dehydrogenase
   NAD+ + IMP + H2O <=> XMP + NADH + H+  (cytosol)
   Genes: c3027

3. GMP synthase (glutamine-hydrolyzing)
   L-glutamine + XMP + H2O + ATP => 2 H+ + L-glutamate + GMP + diphosphate + AMP  (cytosol)
   Genes: c3026

4. guanylate kinase
   ATP + GMP <=> ADP + GDP  (cytosol)
   Genes: c4473

Subsystem: guanosine ribonucleotides de novo biosynthesis